Cardiolipin Biosynthesis CL(10:0/12:0/17:0/24:0) (SMP0176575, PW178267)

Organism: Homo sapiens
Category: Metabolite Pathway / Metabolic

Summary
Cardiolipin (CL) is an important component of the inner mitochondrial membrane where it constitutes about 20% of the total lipid composition. It is essential for the optimal function of numerous enzymes that are involved in mitochondrial energy metabolism (Wikipedia). Cardiolipin biosynthesis occurs mainly in the mitochondria, but there also exists an alternative synthesis route for CDP-diacylglycerol that takes place in the endoplasmic reticulum. This second route may supplement this pathway. All membrane-localized enzymes are coloured dark green in the image. First, dihydroxyacetone phosphate (or glycerone phosphate) from glycolysis is used by the cytosolic enzyme glycerol-3-phosphate dehydrogenase [NAD(+)] to synthesize sn-glycerol 3-phosphate. Second, the mitochondrial outer membrane enzyme glycerol-3-phosphate acyltransferase esterifies an acyl-group to the sn-1 position of sn-glycerol 3-phosphate to form 1-acyl-sn-glycerol 3-phosphate (lysophosphatidic acid or LPA). Third, the enzyme 1-acyl-sn-glycerol-3-phosphate acyltransferase converts LPA into phosphatidic acid (PA or 1,2-diacyl-sn-glycerol 3-phosphate) by esterifying an acyl-group to the sn-2 position of the glycerol backbone. PA is then transferred to the inner mitochondrial membrane to continue cardiolipin synthesis. Fourth, magnesium-dependent phosphatidate cytidylyltransferase catalyzes the conversion of PA into CDP-diacylglycerol. Fifth, CDP-diacylglycerol--glycerol-3-phosphate 3-phosphatidyltransferase synthesizes phosphatidylglycerophosphate (PGP). Sixth, phosphatidylglycerophosphatase and protein-tyrosine phosphatase dephosphorylates PGP to form phosphatidylglycerol (PG). Last, cardiolipin synthase catalyzes the synthesis of cardiolipin by transferring a phosphatidyl group from a second CDP-diacylglycerol to PG. It requires a divalent metal cation cofactor.

References
PMID 16678169, PMID 21173190, PMID 22409430, PMID 18238778, PMID 16460752, PMID 24549054, PMID 7772607, PMID 14702039, PMID 17974005